Inositol phosphate metabolism in Streptococcus agalactiae str Gottschalk 999B
Subsystem of AGORA2 Streptococcus agalactiae str Gottschalk 999B, a genome-scale metabolic model of Streptococcus agalactiae str Gottschalk 999B, version 2.01. It holds 6 reactions and 5 genes.

1. ATP:1D-Myo-Inositol-1, 3, 4, 6-Tetrakisphosphate 5-Phosphotransferase, EC 2.7.1.140
   ATP + myo-inositol 1,3,4,6-tetrakisphosphate(8-) → ADP + proton + myo-inositol 1,3,4,5,6-pentakisphosphate(10-)  (cytosol)
   Genes: SAG0216_RS113325 or WP_000604245.1

2. myo-Inositol-hexakisphosphate 6-phosphohydrolase
   Water + myo-inositol hexakisphosphate(12-) ⇌ myo-inositol 1,3,4,5,6-pentakisphosphate(10-) + hydrogenphosphate  (cytosol)
   Genes: SAG0216_RS120840

3. Myo-Inositol 1-Phosphatase, EC 3.1.3.25
   Water + 1D-myo-inositol 1-phosphate(2-) → myo-inositol + hydrogenphosphate  (cytosol)
   Genes: SAG0216_RS114355

4. Myo-Inositol 3-Phosphatase, EC 3.1.3.25
   Water + 1D-myo-inositol 3-phosphate(2-) → myo-inositol + hydrogenphosphate  (cytosol)
   Genes: SAG0216_RS114355

5. Myo-Inositol 4-Phosphatase, EC 3.1.3.25
   Water + 1D-myo-inositol 4-phosphate(2-) → myo-inositol + hydrogenphosphate  (cytosol)
   Genes: SAG0216_RS114355

6. ATP:1-phosphatidyl-1D-myo-inositol-4-phosphate 5-phosphotransferase
   ATP + 1-phosphatidyl-1D-myo-inositol 4-phosphate(3-) ⇌ ADP + proton + phosphatidylinositol 4,5-bisphosphate  (cytosol)
   Genes: QOR44_RS03075